One subsystem of Abiotrophia defectiva ATCC 49176 (cgj-tang/MAMBO_MCMC_run), a genome-scale metabolic model of Abiotrophia defectiva ATCC 49176: 21 reactions and 24 genes.
The model file names no subsystems; reactions are grouped by the subsystem or pathway that their identifiers have in BiGG, VMH, KEGG or MetaCyc, so a group may be only a fragment of its pathway.

- L-aspartate(1-) + GTP + IMP => N6-(1,2-Dicarboxyethyl)-AMP + GDP + 2 H+ + phosphate in the cytosol. adenylosuccinate synthase (EC 6.3.4.4), encoded by 592010.4.peg.2784 or 592010.4.peg.391.
- N6-(1,2-Dicarboxyethyl)-AMP <=> AMP + Fumarate in the cytosol. adenylsuccinate lyase (EC 4.3.2.2), encoded by 592010.4.peg.1529.
- (S)-2-[5-Amino-1-(5-phospho-D-ribosyl)imidazole-4-carboxamido]succinate <=> 5-Amino-1-(5-Phospho-D-ribosyl)imidazole-4-carboxamide + Fumarate in the cytosol. adenylosuccinate lyase (EC 4.3.2.2), encoded by 592010.4.peg.1529.
- 10-Formyltetrahydrofolate + 5-Amino-1-(5-Phospho-D-ribosyl)imidazole-4-carboxamide <=> 5-Formamido-1-(5-phospho-D-ribosyl)imidazole-4-carboxamide + 5,6,7,8-Tetrahydrofolate in the cytosol. phosphoribosylaminoimidazolecarboxamide formyltransferase (EC 2.1.2.3), encoded by 592010.4.peg.1698.
- H2O + IMP <=> 5-Formamido-1-(5-phospho-D-ribosyl)imidazole-4-carboxamide in the cytosol. IMP cyclohydrolase (EC 3.5.4.10), encoded by 592010.4.peg.1697.
- (S)-dihydroorotate + Fumarate => Orotate + Succinate in the cytosol. Fumarate dependent DHORD (EC 1.3.98.1), no gene assigned.
- L-aspartate(1-) + Carbamoyl phosphate => N-Carbamoyl-L-aspartate + H+ + phosphate in the cytosol. aspartate carbamoyltransferase (EC 2.1.3.2), encoded by 592010.4.peg.2680.
- (S)-dihydroorotate + H2O <=> N-Carbamoyl-L-aspartate + H+ in the cytosol. dihydroorotase (EC 3.5.2.3), encoded by 592010.4.peg.2628.
- ATP + L-glutamine + H2O + UTP => ADP + CTP + L-glutamate(1-) + 2 H+ + phosphate in the cytosol. CTP synthase (glutamine) (EC 6.3.4.2), no gene assigned.
- (S)-dihydroorotate + Ubiquinone-8 => Orotate + Ubiquinol-8 in the cytosol. dihydoorotic acid dehydrogenase (quinone8) (EC 1.3.5.2), encoded by 592010.4.peg.2625 and 592010.4.peg.2626.
- (S)-dihydroorotate + Menaquinone 8 => Menaquinol 8 + Orotate in the cytosol. dihydroorotic acid (menaquinone-8) (EC 1.3.5.2), encoded by 592010.4.peg.2625.
- (S)-dihydroorotate + O2 => Hydrogen peroxide + Orotate in the cytosol. (S)-Dihydroorotateoxygen oxidoreductase (EC 1.3.3.1), encoded by 592010.4.peg.2625 and 592010.4.peg.2626.
- L-glutamine + H2O + 5-Phospho-alpha-D-ribose 1-diphosphate => L-glutamate(1-) + Diphosphate + 5-Phospho-beta-D-ribosylamine in the cytosol. glutamine phosphoribosyldiphosphate amidotransferase (EC 2.4.2.14), encoded by 592010.4.peg.519.
- H2O + IMP + NAD+ => H+ + NADH + Xanthosine 5'-phosphate in the cytosol. IMP dehydrogenase (EC 1.1.1.205), encoded by 592010.4.peg.503.
- ATP + L-glutamine + H2O + Xanthosine 5'-phosphate => AMP + L-glutamate(1-) + GMP + 2 H+ + Diphosphate in the cytosol. GMP synthase (EC 6.3.5.2), encoded by 592010.4.peg.2955.
- dATP + GMP <=> dADP + GDP in the cytosol. guanylate kinase (GMPdATP) (EC 2.7.4.8), encoded by 592010.4.peg.480 or 592010.4.peg.1443.
- H+ + Orotidine 5'-phosphate => CO2 + UMP in the cytosol. orotidine-5'-phosphate decarboxylase (EC 4.1.1.23), encoded by 592010.4.peg.2627.
- 5-amino-1-(5-phospho-D-ribosyl)imidazole-4-carboxylate + L-aspartate(1-) + ATP => (S)-2-[5-Amino-1-(5-phospho-D-ribosyl)imidazole-4-carboxamido]succinate + ADP + H+ + phosphate in the cytosol. phosphoribosylaminoimidazolesuccinocarboxamide synthase (EC 6.3.2.6), encoded by 592010.4.peg.19.
- ATP + N2-Formyl-N1-(5-phospho-D-ribosyl)glycinamide + L-glutamine + H2O => ADP + 2-(Formamido)-N1-(5-phospho-D-ribosyl)acetamidine + L-glutamate(1-) + H+ + phosphate in the cytosol. phosphoribosylformylglycinamidine synthase (EC 1.1.1.21), encoded by 592010.4.peg.3026.
- ATP + 2-(Formamido)-N1-(5-phospho-D-ribosyl)acetamidine => ADP + 5-amino-1-(5-phospho-D-ribosyl)imidazole + 2 H+ + phosphate in the cytosol. phosphoribosylaminoimidazole synthase (EC 6.3.3.1), encoded by 592010.4.peg.1808.
- alpha-D-Ribose 5-phosphate + uracil <=> H2O + Pseudouridine 5-phosphate in the cytosol. yUMP synthetase (EC 4.2.1.70), encoded by (592010.4.peg.602 and 592010.4.peg.107) or (Unknown and Unknown and 592010.4.peg.99 and Unknown and 592010.4.peg.141 and 592010.4.peg.148).

Subsystem: Purine and Pyrimidine Biosynthesis